Cysteine Metabolism in an organism or community that the file does not name
Subsystem of NT5022 (franciscozorrilla/melanie_screen_GEMs), a genome-scale metabolic model of an organism or community that the file does not name. It holds 9 reactions and 9 genes.
The model file names no subsystems; reactions are grouped by the subsystem or pathway that their identifiers have in BiGG, VMH, KEGG or MetaCyc, so a group may be only a fragment of its pathway.

- Cys-Gly + H2O → L-Cysteine + Glycine in the cytosol. Alanyl aminopeptidase (cys-gly) (EC 3.4.13.18), encoded by NZ_CP028341_1_1456.
- L-Cysteine + H2O → Hydrogen sulfide + Ammonium + Pyruvate in the cytosol. Cysteine Desulfhydrase (EC 4.4.1.8), encoded by NZ_CP028341_1_520.
- O-Acetyl-L-serine + Hydrogen sulfide → Acetate + L-Cysteine + H+ in the cytosol. Cysteine synthase (EC 2.5.1.65), encoded by NZ_CP028341_1_612.
- ATP + GTP + H2O + Sulfate → Adenosine 5'-phosphosulfate + GDP + Phosphate + Diphosphate in the cytosol. Sulfate adenyltransferase (EC 2.7.7.4), encoded by NZ_CP028341_1_546 or NZ_CP028341_1_844.
- Adenosine 5'-phosphosulfate + ATP → ADP + H+ + 3'-Phosphoadenylyl sulfate in the cytosol. Adenylyl-sulfate kinase (EC 2.7.1.25), encoded by NZ_CP028341_1_1556.
- 3'-Phosphoadenylyl sulfate + Reduced thioredoxin → 2 H+ + Adenosine 3',5'-bisphosphate + Sulfite + Oxidized thioredoxin in the cytosol. Phosphoadenylyl-sulfate reductase (thioredoxin) (EC 1.8.4.8), encoded by NZ_CP028341_1_1510.
- H2O + Adenosine 3',5'-bisphosphate → AMP + Phosphate in the cytosol. 3',5'-bisphosphate nucleotidase (EC 3.1.3.7), no gene assigned.
- Acetyl-CoA + L-Serine ⇌ O-Acetyl-L-serine + CoA in the cytosol. Serine O-acetyltransferase (EC 2.3.1.30), encoded by NZ_CP028341_1_1529.
- O-Acetyl-L-serine + Thiosulfate → Acetate + S-Sulfo-L-cysteine in the cytosol. O-acetyl-L-serine sulfhydrylase (EC 2.5.1.47), encoded by NZ_CP028341_1_1610.